One subsystem of AGORA2 Escherichia coli KTE12, a genome-scale metabolic model of Escherichia coli KTE12, version 2.01: 4 reactions and 4 genes.

reaction | equation | compartment | EC | gene rule | PMID
Dimethylallyltranstransferase | Dimethylallyl diphosphate + Isopentenyl diphosphate → Geranyl diphosphate + Diphosphate | cytosol | 2.5.1.1 | unknown gene and WCQ_RS04100 and unknown gene and (WCQ_RS18000 or WP_000347235.1) | -
Geranyltranstransferase | Geranyl diphosphate + Isopentenyl diphosphate → Farnesyl diphosphate + Diphosphate | cytosol | 2.5.1.10 | ((WP_000347235.1 or WCQ_RS18000) and unknown gene and WCQ_RS04100 and unknown gene) or (WP_000347235.1 or WCQ_RS18000) | -
Farnesyltranstransferase | Farnesyl diphosphate + Isopentenyl diphosphate → 2-trans,6-trans,10-trans-geranylgeranyl diphosphate(3-) + Diphosphate | cytosol | 2.5.1.29 | WCQ_RS04100 | -
Farnesyltranstransferase (Trans, Trans, Cis-Geranylgeranyl Diphosphate-Generating) | Farnesyl diphosphate + Isopentenyl diphosphate → Diphosphate + trans,trans,cis-Geranylgeranyl diphosphate | cytosol | 2.5.1.- | WCQ_RS19345 | -

Genes: WCQ_RS04100, WCQ_RS18000, WP_000347235.1, WCQ_RS19345

Subsystem: Cholesterol metabolism